# Phosphonate and phosphinate metabolism - Yersinia pseudotuberculosis YPIII (serotype O:3)
KEGG pathway ypy00440
Organism: Yersinia pseudotuberculosis YPIII (serotype O:3) (Prokaryotes > Bacteria > Enterobacteria > Yersinia)
The steps and any description are KEGG's general ones. This genome's genes are matched to them by orthology.
Class: Metabolism > Metabolism of other amino acids

## Reactions
  Methylphosphonate => alpha-D-Ribose 1-methylphosphonate 5-triphosphate. ATP + Methylphosphonate <=> alpha-D-Ribose 1-methylphosphonate 5-triphosphate + Adenine (R10185, EC 2.7.8.37). Catalysed by alpha-D-ribose 1-methylphosphonate 5-triphosphate synthase subunit PhnL: YPK_3699; alpha-D-ribose 1-methylphosphonate 5-triphosphate synthase subunit PhnI: YPK_3696; alpha-D-ribose 1-methylphosphonate 5-triphosphate synthase subunit PhnH: YPK_3695; alpha-D-ribose 1-methylphosphonate 5-triphosphate synthase subunit PhnG: YPK_3694.
  alpha-D-Ribose 1-methylphosphonate 5-triphosphate => alpha-D-Ribose 1-methylphosphonate 5-phosphate. alpha-D-Ribose 1-methylphosphonate 5-triphosphate + H2O <=> alpha-D-Ribose 1-methylphosphonate 5-phosphate + Diphosphate (R10186, EC 3.6.1.63). Catalysed by alpha-D-ribose 1-methylphosphonate 5-triphosphate diphosphatase: YPK_3700.
  alpha-D-Ribose 1-methylphosphonate 5-phosphate => Methane + alpha-D-Ribose 1,2-cyclic phosphate 5-phosphate. alpha-D-Ribose 1-methylphosphonate 5-phosphate + S-Adenosyl-L-methionine + Reduced acceptor <=> alpha-D-Ribose 1,2-cyclic phosphate 5-phosphate + Methane + L-Methionine + 5'-Deoxyadenosine + Acceptor (R10204, EC 4.7.1.1). Catalysed by alpha-D-ribose 1-methylphosphonate 5-phosphate C-P lyase: YPK_3697.
  alpha-D-Ribose 1,2-cyclic phosphate 5-phosphate => D-Ribose 1,5-bisphosphate. alpha-D-Ribose 1,2-cyclic phosphate 5-phosphate + H2O <=> D-Ribose 1,5-bisphosphate (R10205, EC 3.1.4.55). Catalysed by phosphoribosyl 1,2-cyclic phosphate phosphodiesterase: YPK_3702.
